PC9.15_draft (dr-richard-barker/Myco_tissue_RNAseq): Nicotinate and nicotinamide metabolism
Organism: an organism or community that the file does not name
9 reactions and 17 genes.
The model file names no subsystems; reactions are grouped by the subsystem or pathway that their identifiers have in BiGG, VMH, KEGG or MetaCyc, so a group may be only a fragment of its pathway.

1. NADP+ 2'-phosphohydrolase, EC 3.1.3.-, 3.1.3.2
   H2O + NADP => NAD + Phosphate  (cytosol)
   Genes: KAJ8690595.1 or KAJ8690597.1 or KAJ8699644.1 or KAJ8702455.1

2. deamido-NAD+:ammonia ligase (AMP-forming), EC 6.3.1.5, 6.3.5.1
   Deamido-NAD + ATP + NH3 => NAD + PPi + AMP + 2 H+  (cytosol)
   Genes: KAJ8695124.1

3. Deamido-NAD+:L-glutamine amido-ligase (AMP-forming), EC 6.3.5.1
   H2O + ATP + L-Glutamine + Deamido-NAD => NAD + PPi + AMP + L-Glutamate + 2 H+  (cytosol)
   Genes: KAJ8695124.1

4. 2,3-Dimethylmalate pyruvate-lyase, EC 4.1.3.32
   2,3-Dimethylmalate <=> Pyruvate + Propionate  (cytosol)
   Genes: KAJ8689988.1 or KAJ8690527.1 or KAJ8696990.1 or KAJ8696992.1 or KAJ8697038.1

5. N-Ribosylnicotinamide:orthophosphate ribosyltransferase, EC 2.4.2.1
   N-Ribosylnicotinamide + Phosphate <=> H+ + Nicotinamide + Ribose 1-phosphate  (cytosol)
   Genes: KAJ8700870.1

6. Nicotinamide amidohydrolase, EC 3.5.1.19, 3.5.1.4
   Nicotinamide + H2O <=> Niacin + NH3  (cytosol)
   Genes: KAJ8691825.1 or KAJ8701513.1 or KAJ8702300.1 or KAJ8702301.1

7. Nicotinate D-ribonucleoside:orthophosphate ribosyltransferase, EC 2.4.2.1
   Nicotinate D-ribonucleoside + Phosphate <=> H+ + Niacin + Ribose 1-phosphate  (cytosol)
   Genes: KAJ8700870.1

8. Methylitaconate delta2-delta3-isomerase, EC 5.3.3.6
   Methylitaconate <=> Dimethylmaleic acid  (cytosol)
   Genes: KAJ8697223.1

9. Nicotinate-nucleotide:pyrophosphate phosphoribosyltransferase (carboxylating), EC 2.4.2.19
   Quinolinate + H+ + PRPP => Nicotinate ribonucleotide + CO2 + PPi  (cytosol)
   Genes: KAJ8698483.1